One subsystem of 2702.107 (emmamglass/bacterialvaginosis_interactions), a genome-scale metabolic model of Gardnerella vaginalis: 9 reactions and 7 genes.
The model file names no subsystems; reactions are grouped by the subsystem or pathway that their identifiers have in BiGG, VMH, KEGG or MetaCyc, so a group may be only a fragment of its pathway.
The model names genes by KEGG entries, such as tfr:BR63_04245. These are probably homologs, not this organism's own genes.

1. (E)-4-hydroxy-3-methylbut-2-en-1-yl diphosphate reductase, EC 1.17.1.2
   NADH + 1-Hydroxy-2-methyl-2-butenyl 4-diphosphate + H+ → NAD + DMAPP + H2O  (cytosol)
   Genes: tfr:BR63_04245

2. (2E,6E)-farnesyl diphosphate synthetase, EC 2.5.1.1
   Isopentenyldiphosphate + DMAPP → PPi + H+ + Geranyldiphosphate  (cytosol)
   Genes: gvg:HMPREF0421_20604

3. (2E,6E)-farnesyl diphosphate synthase, EC 2.5.1.10
   Geranyldiphosphate + Isopentenyldiphosphate → PPi + Farnesyldiphosphate + H+  (cytosol)
   Genes: gvg:HMPREF0421_20604

4. Trans,Trans-Farnesyl-Diphosphate:Isopentenyl-Diphosphate Farnesyltranstransferase, EC 2.5.1.29
   Isopentenyldiphosphate + Farnesyldiphosphate → Geranylgeranyl diphosphate + PPi + H+  (cytosol)
   Genes: gvg:HMPREF0421_20604

5. Isopentenylpyrophosphate Isomerase, EC 5.3.3.2
   Isopentenyldiphosphate ⇌ DMAPP  (cytosol)
   Genes: gvg:HMPREF0421_21151 or piv:NCTC13079_01562

6. (E)-4-hydroxy-3-methylbut-2-en-1-yl diphosphate reductase, EC 1.17.1.2
   NADPH + H+ + 1-Hydroxy-2-methyl-2-butenyl 4-diphosphate → NADP + Isopentenyldiphosphate + H2O  (cytosol)
   Genes: tfr:BR63_04245

7. Di-Trans,Poly-Cis-Decaprenyl-Diphosphate:Isopentenyl-Diphosphate, EC 2.5.1.31
   trans,trans,cis-Geranylgeranyl diphosphate + 7 Isopentenyldiphosphate → 7 PPi + 7 H+ + Bactoprenyl diphosphate  (cytosol)
   Genes: gvg:HMPREF0421_20508

8. Hydroxymethylglutaryl-Coa Reductase, EC 1.1.1.88
   Mevalonic acid + 2 NAD + CoA ⇌ 2 NADH + 2 H+ + HMG-CoA  (cytosol)
   Genes: gvg:HMPREF0421_21108

9. Atp:(R)-5-Diphosphomevalonate Carboxy-Lyase (Adding Atp; Isopentenyl-Diphosphate-Forming), EC 4.1.1.33
   5-diphosphomevalonate + ATP → Isopentenyldiphosphate + ADP + Phosphate + CO2  (cytosol)
   Genes: gvg:HMPREF0421_21152

Subsystem: Terpenoid backbone biosynthesis